84023.0 (lanl/friendlyNets): One carbon pool by folate
Organism: Clostridium autoethanogenum
10 reactions and 9 genes.
The model file names no subsystems; reactions are grouped by the subsystem or pathway that their identifiers have in BiGG, VMH, KEGG or MetaCyc, so a group may be only a fragment of its pathway.

1. 5-methyltetrahydrofolate:NADP+ oxidoreductase (rxn00910_c0), EC 1.5.1.20
   5-Methyltetrahydrofolate + NADP ⇌ 5-10-Methylenetetrahydrofolate + NADPH + H+  (cytosol)
   Genes: WP_023162343.1

2. 5,10-methylenetetrahydrofolate:NADP+ oxidoreductase (rxn00907_c0), EC 1.5.1.5
   NADP + 5-10-Methylenetetrahydrofolate ⇌ 5-10-Methenyltetrahydrofolate + NADPH  (cytosol)
   Genes: WP_023162344.1

3. 5,10-Methenyltetrahydrofolate 5-hydrolase(decyclizing) (rxn01211_c0), EC 3.5.4.9
   H2O + 5-10-Methenyltetrahydrofolate ⇌ H+ + 10-Formyltetrahydrofolate  (cytosol)
   Genes: WP_023162344.1

4. 5-Formiminotetrahydrofolate ammonia-lyase (cyclizing) (rxn01654_c0), EC 4.3.1.4
   NH3 + 5-10-Methenyltetrahydrofolate → 5-Formiminotetrahydrofolate + 2 H+  (cytosol)
   Genes: WP_013240368.1 or WP_023161724.1

5. rxn03005 (rxn03005_c0), EC 2.1.2.2
   N-Formyl-GAR + 2 H+ + Tetrahydrofolate ⇌ GAR + H2O + 5-10-Methenyltetrahydrofolate  (cytosol)
   Genes: WP_013237523.1

6. S-Aminomethyldihydrolipoylprotein:(6S)-tetrahydrofolate aminomethyltransferase (ammonia-forming) (rxn01652_c0), EC 2.1.2.10
   H2O + 5-10-Methenyltetrahydrofolate ⇌ H+ + 5-Formyltetrahydrofolate  (cytosol)
   Genes: WP_023163065.1

7. 5-Formyltetrahydrofolate cyclo-ligase (ADP-forming) (rxn01653_c0), EC 6.3.3.2
   5-Formyltetrahydrofolate + ATP → ADP + Phosphate + 5-10-Methenyltetrahydrofolate  (cytosol)
   Genes: WP_023161752.1

8. Formate:tetrahydrofolate ligase (ADP-forming) (rxn00690_c0), EC 6.3.4.3
   ATP + Formate + Tetrahydrofolate → ADP + Phosphate + 10-Formyltetrahydrofolate  (cytosol)
   Genes: WP_023162345.1

9. 5,6,7,8-Tetrahydrofolate:NADP+ oxidoreductase (rxn00686_c0), EC 1.5.1.3
   NADP + Tetrahydrofolate ⇌ NADPH + H+ + Dihydrofolate  (cytosol)
   Genes: WP_013239097.1

10. Dihydrofolate:NADP+ oxidoreductase (rxn01602_c0), EC 1.5.1.3
   Dihydrofolate + NADP ⇌ Folate + NADPH + H+  (cytosol)
   Genes: WP_013239097.1